AGORA2 Acinetobacter lwoffii NIPH 715: Alanine and aspartate metabolism
Organism: Acinetobacter lwoffii NIPH 715
11 reactions and 17 genes.

1. Alanine Racemase (ALAR), EC 5.1.1.1
   L-alanine ⇌ D-alanine  (cytosol)
   Genes: 1217669.3.1408.peg or 1217669.3.1838.peg

2. D-alanine--D-alanine ligase (EC 6.3.2.4) (ALAALA)
   2 D-alanine + ATP → ADP + D-Alanyl-D-alanine + proton + hydrogenphosphate  (cytosol)

3. D-Amino acid dehydrogenase (DAAD), EC 1.4.99.1
   D-alanine + Flavin adenine dinucleotide oxidized + Water → Flavin adenine dinucleotide reduced + Ammonium + Pyruvate  (cytosol)
   Genes: F980_RS06990 or F980_RS08290 or WP_004730614.1

4. N-Acetyl-L-Aspartate Amidohydrolase (NACASPAH), EC 3.5.1.15
   N-acetyl-L-aspartate(2-) + Water → Acetate + L-aspartate  (cytosol)
   Genes: WP_004729069.1 or F980_RS01210

5. Argininosuccinate Synthase (ARGSS), EC 6.3.4.5
   L-aspartate + ATP + L-citrulline → AMP + N(omega)-(L-Arginino)succinate + proton + Diphosphate  (cytosol)
   Genes: 1217669.3.1104_23.peg

6. Argininosuccinate Lyase (ARGSL), EC 4.3.2.1
   N(omega)-(L-Arginino)succinate ⇌ L-arginine + Fumarate  (cytosol)
   Genes: 1217669.3.406_26.peg or 1217669.3.994_25.peg

7. Asparagine Synthase (Glutamine-Hydrolysing) (ASNS1), EC 6.3.5.4
   L-aspartate + ATP + L-glutamine + Water → AMP + L-asparagine + L-glutamate + proton + Diphosphate  (cytosol)

8. L-Asparagine:hydroxylamine gamma-aspartyltransferase (HAGAT)
   L-asparagine + proton + Hydroxylamine ⇌ L-Aspartylhydroxamate + Ammonium  (cytosol)
   Genes: gltA [WP_004279429.1]

9. L-Asparagine Amidohydrolase / Cyanoamino Acid Metabolism / Nitrogen Metabolism Ec:3.5.1.1 Ec:3.5.1.38 (r0127)
   L-asparagine + Water → L-aspartate + Ammonium  (cytosol)
   Genes: 1217669.3.550_15.peg

10. L-aspartase (ASPT), EC 4.3.1.1
   L-aspartate → Fumarate + Ammonium  (cytosol)
   Genes: aspA [WP_034439543.1] or F980_RS03635

11. Aspartate Transaminase (ASPTA), EC 2.6.1.1
   2-Oxoglutarate + L-aspartate ⇌ L-glutamate + Oxaloacetate  (cytosol)
   Genes: 1217669.3.1596.peg or 1217669.3.1967.peg or 1217669.3.2786.peg

Genes: 1217669.3.1408.peg, 1217669.3.1838.peg, 1217669.3.406_26.peg, 1217669.3.994_25.peg, 1217669.3.1104_23.peg, aspA, F980_RS03635, 1217669.3.1596.peg, 1217669.3.1967.peg, 1217669.3.2786.peg, F980_RS06990, F980_RS08290, WP_004730614.1, gltA, WP_004729069.1, F980_RS01210, 1217669.3.550_15.peg